AGORA2 Escherichia coli 99 1762: Pyrimidine synthesis
Organism: Escherichia coli 99 1762
23 reactions and 22 genes.

1. Carbamoyl-Phosphate Synthase (Glutamine-Hydrolysing), EC 6.3.5.5
   2 ATP + L-glutamine + H2O + Bicarbonate → 2 ADP + Carbamoyl phosphate + L-glutamate + 2 H+ + phosphate  (cytosol)
   Genes: 1005435.3.282_4.peg or 1005435.3.283_1.peg

2. aspartate carbamoyltransferase, EC 2.1.3.2
   L-aspartate + Carbamoyl phosphate → N-Carbamoyl-L-aspartate + H+ + phosphate  (cytosol)
   Genes: 1005435.3.5247_5.peg

3. Dihydroorotase, EC 3.5.2.3
   (S)-dihydroorotate + H2O ⇌ N-Carbamoyl-L-aspartate + H+  (cytosol)
   Genes: 1005435.3.1647_6.peg

4. CTP Synthase (Glutamine), EC 6.3.4.2
   ATP + L-glutamine + H2O + UTP → ADP + CTP + L-glutamate + 2 H+ + phosphate  (cytosol)
   Genes: 1005435.3.3702_19.peg

5. dihydoorotic acid dehydrogenase (quinone8), EC 1.3.5.2
   (S)-dihydroorotate + Ubiquinone-8 → Orotate + Ubiquinol-8  (cytosol)
   Genes: 1005435.3.1322_12.peg

6. Orotidine-5-phosphate pyrophosphate phosphoribosyltransferase, EC 2.4.2.10
   Orotate + 5-Phospho-alpha-D-ribose 1-diphosphate → Orotidine 5-phosphate + Diphosphate  (cytosol)
   Genes: 1005435.3.4504_13.peg

7. Orotidine-5-Phosphate Decarboxylase, EC 4.1.1.23
   H+ + Orotidine 5-phosphate → CO2 + UMP  (cytosol)
   Genes: 1005435.3.1975_14.peg

8. dihydroorotic acid (menaquinone-8), EC 1.3.5.2
   (S)-dihydroorotate + Menaquinone 8 → Menaquinol 8 + Orotate  (cytosol)
   Genes: 1005435.3.1322_12.peg

9. Uridine Kinase (ATP:Uridine), EC 2.7.1.213, 2.7.1.48
   ATP + Uridine → ADP + H+ + UMP  (cytosol)
   Genes: BC32_RS11460 or WP_001295424.1 or (BC32_RS07220 or WP_000808390.1)

10. cytidine kinase (dCTP:Cytidine), EC 2.7.1.48
   Cytidine + dCTP → CMP + dCDP + H+  (cytosol)
   Genes: BC32_RS11460 or (WP_000808390.1 or BC32_RS07220)

11. cytidine kinase (dUTP:Cytidine), EC 2.7.1.48
   Cytidine + dUTP → CMP + dUDP + H+  (cytosol)
   Genes: BC32_RS11460 or (BC32_RS07220 or WP_000808390.1)

12. cytidine kinase (dATP:Cytidine), EC 2.7.1.48
   Cytidine + dATP → CMP + dADP + H+  (cytosol)
   Genes: BC32_RS11460 or (BC32_RS07220 or WP_000808390.1)

13. cytidine kinase (dGTP:Cytidine), EC 2.7.1.48
   Cytidine + dGTP → CMP + dGDP + H+  (cytosol)
   Genes: BC32_RS11460 or (BC32_RS07220 or WP_000808390.1)

14. cytidine kinase (dTTP:Cytidine), EC 2.7.1.48
   Cytidine + dTTP → CMP + dTDP + H+  (cytosol)
   Genes: BC32_RS11460 or (BC32_RS07220 or WP_000808390.1)

15. uridine kinase (GTP:Uridine), EC 2.7.1.48
   GTP + Uridine → GDP + H+ + UMP  (cytosol)
   Genes: BC32_RS11460 or WP_001295424.1 or (BC32_RS07220 or WP_000808390.1)

16. uridine kinase (ITP:Uridine), EC 2.7.1.48
   ITP(3-) + Uridine → H+ + IDP(3-) + UMP  (cytosol)
   Genes: BC32_RS11460 or WP_001295424.1 or (WP_000808390.1 or BC32_RS07220)

17. uridine kinase (UTP:Uridine), EC 2.7.1.48
   Uridine + UTP → H+ + UDP + UMP  (cytosol)
   Genes: BC32_RS11460 or (BC32_RS07220 or WP_000808390.1)

18. uridine kinase (dCTP:Uridine), EC 2.7.1.48
   dCTP + Uridine → dCDP + H+ + UMP  (cytosol)
   Genes: BC32_RS11460 or (BC32_RS07220 or WP_000808390.1)

19. uridine kinase (dUTP:Uridine), EC 2.7.1.48
   dUTP + Uridine → dUDP + H+ + UMP  (cytosol)
   Genes: BC32_RS11460 or (BC32_RS07220 or WP_000808390.1)

20. uridine kinase (dATP:Uridine), EC 2.7.1.48
   dATP + Uridine → dADP + H+ + UMP  (cytosol)
   Genes: BC32_RS11460 or (WP_000808390.1 or BC32_RS07220)

21. uridine kinase (dGTP:Uridine), EC 2.7.1.48
   dGTP + Uridine → dGDP + H+ + UMP  (cytosol)
   Genes: BC32_RS11460 or (BC32_RS07220 or WP_000808390.1)

22. uridine kinase (dTTP:Uridine), EC 2.7.1.48
   dTTP + Uridine → dTDP + H+ + UMP  (cytosol)
   Genes: BC32_RS11460 or (BC32_RS07220 or WP_000808390.1)

23. yUMP synthetase, EC 4.2.1.70
   alpha-D-Ribose 5-phosphate + uracil ⇌ H2O + Pseudouridine 5-phosphate  (cytosol)
   Genes: (BC32_RS05360 and BC32_RS09760) or (BC32_RS15290 and BC32_RS16205 and (WP_000079092.1 or BC32_RS08150) and (WP_000846342.1 or BC32_RS16620) and BC32_RS10390 and BC32_RS22700)